One subsystem of EMBL GEMs Rhizobium rhizosphaerae MH17, a genome-scale metabolic model of Rhizobium rhizosphaerae MH17: 85 reactions and 107 genes.
The model file names no subsystems; reactions are grouped by the subsystem or pathway that their identifiers have in BiGG, VMH, KEGG or MetaCyc, so a group may be only a fragment of its pathway.

1. 2 Phosphoglycolate transport inout via proton symport
   H+ [extracellular space] + 2-Phosphoglycolate [extracellular space] <-> 2-Phosphoglycolate [cytosol] + H+ [cytosol]

2. 3  AMP transport inout via proton symport
   3'-AMP [extracellular space] + H+ [extracellular space] <-> H+ [cytosol] + 3'-AMP [cytosol]

3. 3  CMP transport in via proton symport
   3'-cmp [extracellular space] + H+ [extracellular space] <-> H+ [cytosol] + 3'-cmp [cytosol]

4. Guanosine 3  phsophate transport inout via proton symport
   3'-GMP [extracellular space] + H+ [extracellular space] <-> H+ [cytosol] + 3'-GMP [cytosol]

5. 3  UMP transport in via proton symport
   3'-UMP [extracellular space] + H+ [extracellular space] <-> H+ [cytosol] + 3'-UMP [cytosol]

6. 4-hydroxy-L-threonine transport
   4-Hydroxy-L-threonine [extracellular space] <-> 4-Hydroxy-L-threonine [periplasm]
   Genes: WP_075634283.1

7. Acetoin transport via ABC system
   ATP [cytosol] + H2O [cytosol] + R Acetoin [extracellular space] -> ADP [cytosol] + H+ [cytosol] + Phosphate [cytosol] + R Acetoin [cytosol]

8. L-arabinose transport via ABC system, EC 3.6.3.17
   ATP [cytosol] + H2O [cytosol] + L-Arabinose [extracellular space] -> ADP [cytosol] + L-Arabinose [cytosol] + H+ [cytosol] + Phosphate [cytosol]
   Genes: WP_075633453.1 and WP_075636915.1 and WP_075637077.1

9. L asparagine reversible transport via proton symport
   L-Asparagine [extracellular space] + H+ [extracellular space] <-> L-Asparagine [cytosol] + H+ [cytosol]

10. Butanesulfonate transport via ABC system
   ATP [cytosol] + H2O [cytosol] + Butanesulfonate [extracellular space] -> ADP [cytosol] + H+ [cytosol] + Phosphate [cytosol] + Butanesulfonate [cytosol]
   Genes: WP_075635494.1 and WP_075635495.1 and WP_075637364.1

11. Cadminum transport out via antiport
   Cadmium [cytosol] + H+ [extracellular space] + Potassium [extracellular space] -> H+ [cytosol] + Potassium [cytosol] + Cadmium [extracellular space]

12. Choline transport via ABC system
   ATP [cytosol] + H2O [cytosol] + Choline [extracellular space] -> ADP [cytosol] + Choline [cytosol] + H+ [cytosol] + Phosphate [cytosol]
   Genes: WP_075635906.1 and WP_075635907.1 and WP_075636011.1 and WP_075636012.1

13. Choline sulfate transport in via ABC system
   ATP [cytosol] + H2O [cytosol] + Choline sulfate [extracellular space] -> ADP [cytosol] + H+ [cytosol] + Phosphate [cytosol] + Choline sulfate [cytosol]

14. Citrate transport in via Ni complex
   Citrate [extracellular space] + H+ [extracellular space] + Nickel [extracellular space] -> Citrate [cytosol] + H+ [cytosol] + Nickel [cytosol]

15. Citrate transport in via Zn complex
   Citrate [extracellular space] + H+ [extracellular space] + Zinc [extracellular space] -> Citrate [cytosol] + H+ [cytosol] + Zinc [cytosol]

16. Chromate transport out via proton antiport
   H+ [extracellular space] + Chromate [cytosol] -> H+ [cytosol] + Chromate [extracellular space]

17. Copper export via ATPase, EC 3.6.3.4
   ATP [cytosol] + Cu2+ [cytosol] + H2O [cytosol] -> ADP [cytosol] + H+ [cytosol] + Phosphate [cytosol] + Cu2+ [extracellular space]
   Genes: WP_078057831.1

18. Diacetyl transport out via proton antiport
   H+ [extracellular space] + Diacetyl [cytosol] -> H+ [cytosol] + Diacetyl [extracellular space]

19. Dextrin transport in via proton symport
   H+ [extracellular space] + Dextrin [extracellular space] -> H+ [cytosol] + Dextrin [cytosol]

20. 1-deoxy-d-xyluose transport
   1-deoxy-D-xylulose [extracellular space] <-> 1-deoxy-D-xylulose [periplasm]
   Genes: WP_075634283.1

21. Ethanolamine transport inout via proton symport
   Ethanolamine [extracellular space] + H+ [extracellular space] -> Ethanolamine [cytosol] + H+ [cytosol]
   Genes: WP_075636931.1

22. Ethanesulfonate transport via ABC system
   ATP [cytosol] + H2O [cytosol] + Ethanesulfonate [extracellular space] -> ADP [cytosol] + H+ [cytosol] + Phosphate [cytosol] + Ethanesulfonate [cytosol]
   Genes: WP_075635494.1 and WP_075635495.1 and WP_075637364.1

23. Iron (II) transport via ABC system
   ATP [cytosol] + H2O [cytosol] + Fe2+ [extracellular space] -> ADP [cytosol] + Fe2+ [cytosol] + H+ [cytosol] + Phosphate [cytosol]
   Genes: (WP_075633079.1 and WP_078058173.1) or (WP_075636973.1 and WP_075636975.1 and WP_078058336.1)

24. Iron (III) transport via ABC system, EC 3.6.3.30
   ATP [cytosol] + H2O [cytosol] + Fe3+ [extracellular space] -> ADP [cytosol] + Fe3+ [cytosol] + H+ [cytosol] + Phosphate [cytosol]
   Genes: WP_075633079.1 and WP_078058173.1

25. Iron  III  dicitrate transport via ABC system
   ATP [cytosol] + H2O [cytosol] + 2 Citrate [extracellular space] + Fe3+ [extracellular space] -> ADP [cytosol] + 2 Citrate [cytosol] + Fe3+ [cytosol] + H+ [cytosol] + Phosphate [cytosol]
   Genes: WP_075636856.1 and WP_075636857.1 and WP_075636858.1

26. D-fructose transport via PEP:Pyr PTS
   Phosphoenolpyruvate [cytosol] + D-Fructose [extracellular space] -> D-Fructose 1-phosphate [cytosol] + Pyruvate [cytosol]
   Genes: WP_075636626.1

27. D-galactose transport via ABC system, EC 3.6.3.17
   ATP [cytosol] + H2O [cytosol] + D-Galactose [extracellular space] -> ADP [cytosol] + D-Galactose [cytosol] + H+ [cytosol] + Phosphate [cytosol]
   Genes: WP_075634027.1 or (WP_075633061.1 and WP_075637067.1 and WP_075637069.1)

28. D-galactonate transport via proton symport, reversible
   D-Galactonate [extracellular space] + H+ [extracellular space] <-> D-Galactonate [cytosol] + H+ [cytosol]

29. Galactarate transport in via proton symport
   H+ [extracellular space] + D Galactarate [extracellular space] -> H+ [cytosol] + D Galactarate [cytosol]

30. D galactose transport in via proton symport
   D-Galactose [extracellular space] + H+ [extracellular space] -> D-Galactose [cytosol] + H+ [cytosol]
   Genes: WP_075633168.1 or WP_078058150.1

31. D-glucose transport via ABC system, EC 3.6.3.17
   ATP [cytosol] + H2O [cytosol] + D-Glucose [extracellular space] -> ADP [cytosol] + D-Glucose [cytosol] + H+ [cytosol] + Phosphate [cytosol]
   Genes: (WP_075633061.1 and WP_075637067.1 and WP_075637069.1) or (WP_075633315.1 and WP_075635272.1 and WP_078057814.1)

32. L-glutamine transport via ABC system, EC 3.6.3.21
   ATP [cytosol] + H2O [cytosol] + L-Glutamine [extracellular space] -> ADP [cytosol] + L-Glutamine [cytosol] + H+ [cytosol] + Phosphate [cytosol]
   Genes: (WP_075634115.1 and WP_075634116.1 and WP_078058076.1) or (WP_075634694.1 and WP_075634718.1 and WP_075635315.1)

33. L-glutamate transport via ABC system, EC 3.6.3.21
   ATP [cytosol] + H2O [cytosol] + L-Glutamate [extracellular space] -> ADP [cytosol] + L-Glutamate [cytosol] + H+ [cytosol] + Phosphate [cytosol]
   Genes: WP_075634693.1 and WP_078058076.1

34. Glycine transport via ABC system
   ATP [cytosol] + H2O [cytosol] + Glycine [periplasm] -> ADP [cytosol] + Glycine [cytosol] + H+ [cytosol] + Phosphate [cytosol]
   Genes: WP_075634847.1 and WP_075634849.1 and WP_075635030.1 and WP_078057984.1

35. Glycine betaine transport via ABC system
   ATP [cytosol] + H2O [cytosol] + Glycine betaine [extracellular space] -> ADP [cytosol] + Glycine betaine [cytosol] + H+ [cytosol] + Phosphate [cytosol]
   Genes: WP_075635906.1 and WP_075635907.1 and WP_075636011.1 and WP_075636012.1

36. Glycine betaine transport via proton symport, reversible
   Glycine betaine [extracellular space] + H+ [extracellular space] <-> Glycine betaine [cytosol] + H+ [cytosol]

37. Sn-Glycerol 3-phosphate transport via ABC system, EC 3.6.3.20
   ATP [cytosol] + H2O [cytosol] + Glycerol 3-phosphate [extracellular space] -> ADP [cytosol] + Glycerol 3-phosphate [cytosol] + H+ [cytosol] + Phosphate [cytosol]
   Genes: (WP_037093913.1 and WP_075634569.1 and WP_078058020.1) or (WP_037093916.1 and WP_075634622.1 and WP_075635272.1 and WP_075637024.1) or (WP_075633368.1 and WP_075633369.1 and WP_075633459.1 and WP_075637117.1)

38. Hexadecanoate transport via proton symport
   H+ [extracellular space] + Hexadecanoate (n-C16:0) [extracellular space] -> H+ [cytosol] + Hexadecanoate (n-C16:0) [cytosol]
   Genes: WP_078057983.1

39. Hexadecanoate transport via proton symport
   H+ [periplasm] + Hexadecanoate (n-C16:0) [periplasm] -> H+ [cytosol] + Hexadecanoate (n-C16:0) [cytosol]
   Genes: WP_078057983.1

40. Hexanesulfonate transport via ABC system
   ATP [cytosol] + H2O [cytosol] + Hexanesulfonate [extracellular space] -> ADP [cytosol] + H+ [cytosol] + Phosphate [cytosol] + Hexanesulfonate [cytosol]
   Genes: WP_075635494.1 and WP_075635495.1 and WP_075637364.1

41. Mercury transport
   Hg2+ [extracellular space] <-> Hg2+ [cytosol]

42. Ydroxyphenylacetate transport in via proton symporter
   H+ [extracellular space] + 4-Hydroxyphenylacetate [extracellular space] <-> H+ [cytosol] + 4-Hydroxyphenylacetate [cytosol]
   Genes: WP_075637344.1

43. Inositol transport in via proton symport
   H+ [extracellular space] + Myo-Inositol [extracellular space] <-> H+ [cytosol] + Myo-Inositol [cytosol]

44. Isethionate transport via ABC system
   ATP [cytosol] + H2O [cytosol] + Isethionate [extracellular space] -> ADP [cytosol] + H+ [cytosol] + Phosphate [cytosol] + Isethionate [cytosol]
   Genes: WP_075635494.1 and WP_075635495.1 and WP_075637364.1

45. Potassium ABC transporter, EC 3.6.3.12
   ATP [cytosol] + H2O [cytosol] + Potassium [extracellular space] -> ADP [cytosol] + H+ [cytosol] + Potassium [cytosol] + Phosphate [cytosol]
   Genes: WP_075634639.1 and WP_075634640.1 and WP_075634641.1

46. Lactose transport via ABC system (import)
   ATP [cytosol] + H2O [cytosol] + Lactose [extracellular space] -> ADP [cytosol] + H+ [cytosol] + Lactose [cytosol] + Phosphate [cytosol]
   Genes: WP_075634567.1 and WP_075636520.1 and WP_078058020.1

47. L lysine transport out via proton antiport reversible
   L-Lysine [cytosol] + H+ [extracellular space] -> H+ [cytosol] + L-Lysine [extracellular space]
   Genes: WP_075633757.1

48. Maltose transport via ABC system, EC 3.6.3.19
   ATP [cytosol] + H2O [cytosol] + Maltose [extracellular space] -> ADP [cytosol] + H+ [cytosol] + Maltose [cytosol] + Phosphate [cytosol]
   Genes: (WP_075633061.1 and WP_075633316.1 and WP_075637069.1) or (WP_075633061.1 and WP_075637067.1 and WP_075637069.1) or (WP_075633315.1 and WP_075635272.1 and WP_078057814.1)

49. MALTHPabc
   ATP [cytosol] + H2O [cytosol] + Maltoheptaose [extracellular space] -> ADP [cytosol] + H+ [cytosol] + Maltoheptaose [cytosol] + Phosphate [cytosol]
   Genes: WP_075633315.1 and WP_075635272.1 and WP_078057814.1

50. Malate transport via diffusion (periplasm to cytosol)
   H+ [periplasm] + L-Malate [periplasm] <-> H+ [cytosol] + L-Malate [cytosol]

51. Maltotriose transport via ABC system, EC 3.6.3
   ATP [cytosol] + H2O [cytosol] + Maltotriose [extracellular space] -> ADP [cytosol] + H+ [cytosol] + Maltotriose [cytosol] + Phosphate [cytosol]
   Genes: WP_075633061.1 and WP_075637067.1 and WP_075637069.1

52. MAN1P transport inout via proton symport
   H+ [extracellular space] + D-Mannose 1-phosphate [extracellular space] <-> H+ [cytosol] + D-Mannose 1-phosphate [cytosol]

53. MAN6P transport inout via proton symport
   H+ [extracellular space] + D-Mannose 6-phosphate [extracellular space] <-> H+ [cytosol] + D-Mannose 6-phosphate [cytosol]

54. Mannotetraose transport via ABC transporter
   ATP [cytosol] + H2O [cytosol] + Mannotetraose [extracellular space] -> ADP [cytosol] + H+ [cytosol] + Phosphate [cytosol] + Mannotetraose [cytosol]

55. Melibiose transport via ABC system (import)
   ATP [cytosol] + H2O [cytosol] + Melibiose [extracellular space] -> ADP [cytosol] + H+ [cytosol] + Melibiose [cytosol] + Phosphate [cytosol]
   Genes: WP_075633061.1 and WP_075637067.1 and WP_075637069.1

56. L-methionine transport via ABC system
   ATP [cytosol] + H2O [cytosol] + L-Methionine [extracellular space] -> ADP [cytosol] + H+ [cytosol] + L-Methionine [cytosol] + Phosphate [cytosol]
   Genes: WP_075635293.1 and WP_075635294.1 and WP_078058016.1

57. Magnesium transport in/out via permease (no H+)
   Magnesium [extracellular space] -> Magnesium [cytosol]
   Genes: WP_075634911.1

58. Manganese transport in via proton symport
   H+ [extracellular space] + Mn2+ [extracellular space] -> H+ [cytosol] + Mn2+ [cytosol]
   Genes: WP_075636490.1

59. Methanesulfonate transport via ABC system
   ATP [cytosol] + H2O [cytosol] + Methanesulfonate [extracellular space] -> ADP [cytosol] + H+ [cytosol] + Methanesulfonate [cytosol] + Phosphate [cytosol]
   Genes: WP_075635494.1 and WP_075635495.1 and WP_075637364.1

60. Nitrate transport in via nitrite antiport
   Nitrite [cytosol] + Nitrate [extracellular space] -> Nitrate [cytosol] + Nitrite [extracellular space]
   Genes: WP_078057928.1

61. O-antigen unit (O5) translocase
   H+ [periplasm] + Undecaprenyl diphosphate galactose-rhamnose-mannose-abequose-acetyl [cytosol] -> H+ [cytosol] + Undecaprenyl diphosphate galactose-rhamnose-mannose-abequose-acetyl [periplasm]

62. O-antigen unit (O5) translocase
   Undecaprenyl diphosphate galactose-rhamnose-mannose-abequose-acetyl [periplasm] -> Undecaprenyl diphosphate galactose-rhamnose-mannose-abequose-acetyl [extracellular space]

63. Octadecanoate transport via proton symport
   H+ [extracellular space] + Octadecanoate (n-C18:0) [extracellular space] -> H+ [cytosol] + Octadecanoate (n-C18:0) [cytosol]
   Genes: WP_078057983.1

64. Pdima translocase
   Phthiocerol dimycocerosate A (Mtb) [cytosol] -> Phthiocerol dimycocerosate A (Mtb) [extracellular space]

65. Phosphate transport via ABC system, EC 3.6.3.27
   ATP [cytosol] + H2O [cytosol] + Phosphate [extracellular space] -> ADP [cytosol] + H+ [cytosol] + 2 Phosphate [cytosol]
   Genes: WP_075636503.1 or (WP_075636503.1 and WP_075636504.1 and WP_075636505.1 and WP_075636507.1)

66. Putrescine transport via ABC system, EC 3.6.3.31
   ATP [cytosol] + H2O [cytosol] + Putrescine [extracellular space] -> ADP [cytosol] + H+ [cytosol] + Phosphate [cytosol] + Putrescine [cytosol]
   Genes: WP_075635167.1 and WP_075635168.1 and WP_075635169.1 and WP_075635170.1

67. D-ribose transport via ABC system, EC 3.6.3.17
   ATP [cytosol] + H2O [cytosol] + D-Ribose [extracellular space] -> ADP [cytosol] + H+ [cytosol] + Phosphate [cytosol] + D-Ribose [cytosol]
   Genes: (WP_075633315.1 and WP_075635272.1 and WP_078057814.1) or (WP_075636040.1 and WP_075636041.1 and WP_075636042.1 and WP_078058213.1)

68. L-rhamnose transport (ATP-dependent)
   ATP [cytosol] + H2O [cytosol] + L-Rhamnose [extracellular space] -> ADP [cytosol] + H+ [cytosol] + Phosphate [cytosol] + L-Rhamnose [cytosol]
   Genes: WP_075636927.1 and WP_075636928.1 and WP_075637313.1 and WP_075637314.1 and WP_075637315.1

69. SKMt2
   H+ [extracellular space] + Shikimate [extracellular space] <-> H+ [cytosol] + Shikimate [cytosol]
   Genes: WP_075633925.1

70. Sulfate transport in via proton symport
   H+ [extracellular space] + Sulfate [extracellular space] -> H+ [cytosol] + Sulfate [cytosol]
   Genes: WP_075633960.1

71. Spermidine transport via ABC system, EC 3.6.3.31
   ATP [cytosol] + H2O [cytosol] + Spermidine [extracellular space] -> ADP [cytosol] + H+ [cytosol] + Phosphate [cytosol] + Spermidine [cytosol]

72. Sulfur diffusion
   Sulfur [extracellular space] <-> Sulfur [cytosol]
   Genes: none (spontaneous)

73. Sucrose ABC transporter (periplasm)
   ATP [cytosol] + H2O [cytosol] + Sucrose [periplasm] -> ADP [cytosol] + H+ [cytosol] + Phosphate [cytosol] + Sucrose [cytosol]
   Genes: WP_075634727.1 and WP_075635151.1 and WP_075635152.1 and WP_075635153.1

74. Sulfoacetate transport via ABC system
   ATP [cytosol] + H2O [cytosol] + Sulfoacetate [extracellular space] -> ADP [cytosol] + H+ [cytosol] + Phosphate [cytosol] + Sulfoacetate [cytosol]
   Genes: WP_075635494.1 and WP_075635495.1 and WP_075637364.1

75. Sulfate transport via ABC system, EC 3.6.3.25
   ATP [cytosol] + H2O [cytosol] + Sulfate [extracellular space] -> ADP [cytosol] + H+ [cytosol] + Phosphate [cytosol] + Sulfate [cytosol]
   Genes: WP_075633347.1 and WP_075633348.1 and WP_075633349.1 and WP_075633599.1

76. Tartrate/succinate antiporter
   Succinate [cytosol] + L-tartrate [extracellular space] <-> L-tartrate [cytosol] + Succinate [extracellular space]
   Genes: WP_075637344.1

77. Taurine transport via ABC system, EC 3.6.3.36
   ATP [cytosol] + H2O [cytosol] + Taurine [extracellular space] -> ADP [cytosol] + H+ [cytosol] + Phosphate [cytosol] + Taurine [cytosol]
   Genes: (WP_075635306.1 and WP_075635307.1 and WP_078058018.1) or (WP_075635494.1 and WP_075635495.1 and WP_075637364.1)

78. Thiosulfate transport via ABC system, EC 3.6.3.25
   ATP [cytosol] + H2O [cytosol] + Thiosulfate [extracellular space] -> ADP [cytosol] + H+ [cytosol] + Phosphate [cytosol] + Thiosulfate [cytosol]
   Genes: (WP_075633347.1 and WP_075633348.1 and WP_075633349.1 and WP_075633599.1) or (WP_075633348.1 and WP_075633349.1 and WP_075633599.1 and WP_075633602.1)

79. Tetradecanoate transport via proton symport
   H+ [extracellular space] + Tetradecanoate (n-C14:0) [extracellular space] -> H+ [cytosol] + Tetradecanoate (n-C14:0) [cytosol]
   Genes: WP_078057983.1

80. Urate permease
   H+ [extracellular space] + Urate [extracellular space] <-> H+ [cytosol] + Urate [cytosol]
   Genes: WP_075635759.1

81. Xanthine transport in via proton symport
   H+ [extracellular space] + Xanthine [extracellular space] -> H+ [cytosol] + Xanthine [cytosol]
   Genes: WP_075635759.1

82. D-xylose transport via ABC system
   ATP [cytosol] + H2O [cytosol] + D-Xylose [extracellular space] -> ADP [cytosol] + H+ [cytosol] + Phosphate [cytosol] + D-Xylose [cytosol]
   Genes: (WP_075633315.1 and WP_075635272.1 and WP_078057814.1) or (WP_075633406.1 and WP_075635358.1 and WP_075635360.1) or (WP_075635863.1 and WP_075635870.1 and WP_075635871.1)

83. Zinc transport via ABC system, EC 3.6.3.5
   ATP [cytosol] + H2O [cytosol] + Zinc [extracellular space] -> ADP [cytosol] + H+ [cytosol] + Phosphate [cytosol] + Zinc [cytosol]

84. Calcium transport inout via proton antiporter
   Calcium [cytosol] + H+ [extracellular space] <-> H+ [cytosol] + Calcium [extracellular space]
   Genes: WP_078058299.1

85. Citrate transport in via Ca complex
   Calcium [extracellular space] + Citrate [extracellular space] + H+ [extracellular space] -> Calcium [cytosol] + Citrate [cytosol] + H+ [cytosol]
   Genes: WP_075636970.1

Genes: WP_075634283.1, WP_075633453.1, WP_075636915.1, WP_075637077.1, WP_075635494.1, WP_075635495.1, WP_075637364.1, WP_078058299.1, WP_075635906.1, WP_075635907.1, WP_075636011.1, WP_075636012.1, WP_075636970.1, WP_078057831.1, WP_075636931.1, WP_075633079.1, WP_078058173.1, WP_075636973.1, WP_075636975.1, WP_078058336.1, WP_075636856.1, WP_075636857.1, WP_075636858.1, WP_075636626.1, WP_075634027.1, WP_075633061.1, WP_075637067.1, WP_075637069.1, WP_075633168.1, WP_078058150.1, WP_075633315.1, WP_075635272.1, WP_078057814.1, WP_075634115.1, WP_075634116.1, WP_078058076.1, WP_075634694.1, WP_075634718.1, WP_075635315.1, WP_075634693.1, WP_075634847.1, WP_075634849.1, WP_075635030.1, WP_078057984.1, WP_037093913.1, WP_075634569.1, WP_078058020.1, WP_037093916.1, WP_075634622.1, WP_075637024.1, WP_075633368.1, WP_075633369.1, WP_075633459.1, WP_075637117.1, WP_078057983.1, WP_075637344.1, WP_075634639.1, WP_075634640.1, WP_075634641.1, WP_075634567.1, WP_075636520.1, WP_075633757.1, WP_075633316.1, WP_075635293.1, WP_075635294.1, WP_078058016.1, WP_075634911.1, WP_075636490.1, WP_078057928.1, WP_075636503.1, WP_075636504.1, WP_075636505.1, WP_075636507.1, WP_075635167.1, WP_075635168.1, WP_075635169.1, WP_075635170.1, WP_075636040.1, WP_075636041.1, WP_075636042.1, WP_078058213.1, WP_075636927.1, WP_075636928.1, WP_075637313.1, WP_075637314.1, WP_075637315.1, WP_075633925.1, WP_075633960.1, WP_075634727.1, WP_075635151.1, WP_075635152.1, WP_075635153.1, WP_075633347.1, WP_075633348.1, WP_075633349.1, WP_075633599.1, WP_075635306.1, WP_075635307.1, WP_078058018.1, WP_075633602.1, WP_075635759.1, WP_075633406.1, WP_075635358.1, WP_075635360.1, WP_075635863.1, WP_075635870.1, WP_075635871.1

Subsystem: Transport